One subsystem of HB (cumbof/muODE), a genome-scale metabolic model of an organism or community that the file does not name: 6 reactions and 2 genes.

1. ATP:nicotinamide-nucleotide adenylyltransferase, EC 2.7.7.18
   ATP + Nicotinamide ribonucleotide <-> PPi + NAD  (cytosol)

2. Nicotinate D-ribonucleotide:diphosphate phosphoribosyltransferase, EC 6.3.4.21
   PRPP + Niacin -> PPi + Nicotinate ribonucleotide  (cytosol)
   Genes: DS996841_1_133

3. ATP:nicotinamide-nucleotide adenylyltransferase, EC 2.7.7.18
   ATP + Nicotinate ribonucleotide <-> PPi + Deamido-NAD  (cytosol)

4. deamido-NAD+:ammonia ligase (AMP-forming), EC 6.3.5.1
   ATP + NH3 + Deamido-NAD -> PPi + 2 H+ + NAD + AMP  (cytosol)
   Genes: DS996848_1_36

5. Deamido-NAD+:L-glutamine amido-ligase (AMP-forming), EC 6.3.5.1
   H2O + ATP + L-Glutamine + Deamido-NAD -> PPi + 2 H+ + L-Glutamate + NAD + AMP  (cytosol)
   Genes: DS996848_1_36

6. nicotinic acid mononucleotide pyrophosphorylase, EC 6.3.4.21
   H2O + ATP + PRPP + Niacin -> PPi + Phosphate + H+ + ADP + Nicotinate ribonucleotide  (cytosol)
   Genes: DS996841_1_133

Subsystem: NAD salvage pathway I (PNC VI cycle)